One subsystem of Path2Models BMID000000141218, a genome-scale metabolic model of Burkholderia cenocepacia (strain AU 1054): 30 reactions and 107 genes.
The model assigns no subsystems; reactions are grouped by the KEGG pathway of their KEGG reaction, so a group may be only a fragment of its pathway. Arrows are two-way because the pipeline did not curate directions.

- ADP + phosphate + succinyl-CoA(5-) ⇌ CoA + succinate(2-) + ATP in the intracellular. Succinate:CoA ligase (ADP-forming) (EC 6.2.1.4, 6.2.1.5), encoded by Bcen_2037 or Bcen_2038.
- H(+) + succinate(2-) + FAD ⇌ H(+) + FADH2 + fumarate(2-) in the intracellular. Succinate:(acceptor) oxidoreductase (EC 1.3.5.1, 1.3.99.1), encoded by Bcen_1323 or Bcen_4430 or Bcen_4431 or Bcen_4432 or Bcen_4433.
- H2O + fumarate(2-) ⇌ (S)-malate in the intracellular. (S)-malate hydro-lyase (fumarate-forming) (EC 4.2.1.2), encoded by Bcen_0611 or Bcen_5883 or MetaCyc_GHKX_627_MONOMER.
- H(+) + NADH(2-) + oxaloacetate ⇌ NAD(+) + (S)-malate in the intracellular. (S)-malate:NAD+ oxidoreductase (EC 1.1.1.299, 1.1.1.37, 1.1.1.38), encoded by Bcen_4435 or MetaCyc_GHKX_4509_MONOMER.
- succinyl-CoA(5-) + (S)-malate ⇌ (S)-malyl-CoA + succinate(2-) in the intracellular. succinyl-CoA:malate CoA-transferase (EC 2.8.3.-), encoded by Bcen_2037 or Bcen_2038.
- H(+) + NADH(2-) + acetoacetyl-CoA(4-) ⇌ (S)-3-hydroxybutanoyl-CoA(4-) + NAD(+) in the intracellular. (S)-3-Hydroxybutanoyl-CoA:NAD+ oxidoreductase (EC 1.1.1.157, 1.1.1.211, 1.1.1.35), encoded by Bcen_2108 or Bcen_2265 or Bcen_6173 or Bcen_1552 or Bcen_3317 or Bcen_3838 or Bcen_4736.
- H2O + crotonoyl-CoA(4-) ⇌ (S)-3-hydroxybutanoyl-CoA(4-) in the intracellular. (S)-3-Hydroxybutanoyl-CoA hydro-lyase (EC 4.2.1.-, 4.2.1.116, 4.2.1.17, 4.2.1.55), encoded by Bcen_2297 or Bcen_2561 or MetaCyc_GHKX_3484_MONOMER or MetaCyc_GHKX_3915_MONOMER or MetaCyc_GHKX_4363_MONOMER or MetaCyc_GHKX_4985_MONOMER or MetaCyc_GHKX_4988_MONOMER or MetaCyc_GHKX_5429_MONOMER.
- H(+) + NADH(2-) + (6R)-5,10-methylenetetrahydrofolate ⇌ 5-methyltetrahydrofolate(2-) + NAD(+) in the intracellular. 5-methyltetrahydrofolate:NAD+ oxidoreductase (EC 1.5.1.20), encoded by Bcen_2833 or MetaCyc_GHKX_2899_MONOMER.
- H2O + cis-aconitate(3-) ⇌ isocitrate(3-) in the intracellular. isocitrate hydro-lyase (cis-aconitate-forming) (EC 4.2.1.3), encoded by Bcen_3672 or Bcen_4439 or Bcen_5346.
- CO(2) + 2-oxoglutarate + NADPH ⇌ NADP(+) + isocitrate(3-) in the intracellular. Isocitrate:NADP+ oxidoreductase (decarboxylating) (EC 1.1.1.42), encoded by Bcen_1912 or Bcen_1913.
- H(+) + 3-oxopropanoate + NADPH ⇌ NADP(+) + 3-hydroxypropanoate in the intracellular. 3-hydroxypropionate:NADP+ oxidoreductase (EC 1.1.1.-, 1.1.1.298), encoded by Bcen_0322 or MetaCyc_GHKX_329_MONOMER.
- H(+) + malonyl-CoA(5-) + NADPH ⇌ CoA + 3-oxopropanoate + NADP(+) in the intracellular. 3-oxopropanoate:NADP+ oxidoreductase (CoA-malonylating) (EC 1.2.1.-, 1.2.1.18, 1.2.1.75), encoded by Bcen_0950 or Bcen_3406 or Bcen_4052 or Bcen_4319.
- (6R)-5,10-methylenetetrahydrofolate + NADP(+) ⇌ (6R)-5,10-methenyltetrahydrofolate + NADPH in the intracellular. 5,10-methylenetetrahydrofolate:NADP+ oxidoreductase (EC 1.5.1.5), encoded by Bcen_5937 or MetaCyc_GHKX_6023_MONOMER.
- H2O + (6R)-5,10-methenyltetrahydrofolate ⇌ H(+) + 10-formyltetrahydrofolate(2-) in the intracellular. 5,10-Methenyltetrahydrofolate 5-hydrolase (decyclizing) (EC 3.5.4.9, 6.3.4.3), encoded by Bcen_5937 or MetaCyc_GHKX_6023_MONOMER.
- ATP + formate + (6S)-5,6,7,8-tetrahydrofolate ⇌ 10-formyltetrahydrofolate(2-) + ADP + phosphate in the intracellular. Formate:tetrahydrofolate ligase (ADP-forming) (EC 3.5.4.9, 6.3.4.3), encoded by Bcen_0208 or Bcen_1707 or Bcen_1899 or MetaCyc_GHKX_6023_MONOMER.
- formate + NADP(+) ⇌ CO(2) + NADPH in the intracellular. formate:NADP+ oxidoreductase (EC 1.2.1.2, 1.2.1.43), encoded by Bcen_0551 or Bcen_0552 or Bcen_0554 or Bcen_1398 or Bcen_4380 or Bcen_4381 or Bcen_4382 or Bcen_4383 or MetaCyc_GHKX_4454_MONOMER or MetaCyc_GHKX_4455_MONOMER or MetaCyc_GHKX_567_MONOMER.
- H(+) + oxaloacetate + phosphate ⇌ CO(2) + H2O + phosphoenolpyruvate in the intracellular. phosphate:oxaloacetate carboxy-lyase (adding phosphate;phosphoenolpyruvate-forming) (EC 4.1.1.31), encoded by Bcen_1814 or Bcen_3922.
- H(+) + CO(2) + reduced ferredoxin + acetyl-CoA(4-) ⇌ CoA + oxidized ferredoxin + pyruvate in the intracellular. pyruvate:ferredoxin 2-oxidoreductase (CoA-acetylating) (EC 1.2.7.-, 1.2.7.1), encoded by Bcen_0765 or Bcen_1030 or Bcen_4916 or Bcen_4917 or Bcen_4918 or Bcen_5940 or Bcen_5941 or Bcen_5942 or Bcen_6240 or Bcen_6241 or Bcen_6242.
- 2 H(+) + CO(2) + 2 reduced ferredoxin + succinyl-CoA(5-) ⇌ CoA + 2 oxidized ferredoxin + 2-oxoglutarate in the intracellular. 2-oxoglutarate:ferredoxin oxidoreductase (decarboxylating) (EC 1.2.7.3), encoded by Bcen_0765 or Bcen_1028 or Bcen_1029 or Bcen_1030 or Bcen_4916 or Bcen_5942.
- H2O + pyruvate + ATP ⇌ 2 H(+) + AMP + phosphoenolpyruvate + phosphate in the intracellular. ATP:pyruvate,water phosphotransferase (EC 2.7.9.2), encoded by Bcen_6075 or Bcen_2016 or MetaCyc_GHKX_6169_MONOMER.
- pyruvate + ATP + bicarbonate ⇌ H(+) + oxaloacetate + ADP + phosphate in the intracellular. Pyruvate:carbon-dioxide ligase (ADP-forming) (EC 6.4.1.1), encoded by MetaCyc_GHKX_126_MONOMER.
- CoA + citrate + ATP ⇌ acetyl-CoA(4-) + oxaloacetate + ADP + phosphate in the intracellular. acetyl-CoA:oxaloacetate C-acetyltransferase [(pro-S)-carboxymethyl-forming, ADP-phosphorylating] (EC 2.3.3.8, 4.1.3.6), encoded by Bcen_1922 or Bcen_4428 or Bcen_4951 or Bcen_4436 or Bcen_5807.
- diphosphate(3-) + AMP + acetyl-CoA(4-) ⇌ CoA + acetate + ATP in the intracellular. Acetate:CoA ligase (AMP-forming) (EC 6.2.1.1), encoded by Bcen_0835 or Bcen_1428 or Bcen_1601 or Bcen_3238 or Bcen_3405 or Bcen_5886 or MetaCyc_GHKX_5969_MONOMER or MetaCyc_GHKX_3312_MONOMER.
- acetyl phosphate(2-) + ADP ⇌ acetate + ATP in the intracellular. ATP:acetate phosphotransferase (EC 2.7.2.1, 2.7.2.15), encoded by Bcen_3495 or MetaCyc_GHKX_3570_MONOMER.
- CoA + acetoacetyl-CoA(4-) ⇌ 2 acetyl-CoA(4-) in the intracellular. Acetyl-CoA:acetyl-CoA C-acetyltransferase (EC 2.3.1.16, 2.3.1.9), encoded by Bcen_1553 or Bcen_1599 or Bcen_2158 or Bcen_2563 or Bcen_2998 or Bcen_6175 or Bcen_6289.
- CoA + acetyl phosphate(2-) ⇌ acetyl-CoA(4-) + phosphate in the intracellular. acetyl-CoA:phosphate acetyltransferase (EC 2.3.1.8), encoded by Bcen_3494 or MetaCyc_GHKX_3569_MONOMER.
- H(+) + malonyl-CoA(5-) + ADP + phosphate ⇌ acetyl-CoA(4-) + ATP + bicarbonate in the intracellular. Acetyl-CoA:carbon-dioxide ligase (ADP-forming) (EC 6.4.1.2), encoded by Bcen_0121 or Bcen_0122 or Bcen_4406 or Bcen_6001.
- H2O + cis-aconitate(3-) ⇌ citrate in the intracellular. citrate hydro-lyase (cis-aconitate-forming) (EC 4.2.1.3, 4.2.1.4), encoded by Bcen_3672 or Bcen_4439 or Bcen_5346 or MetaCyc_GHKX_3747_MONOMER or MetaCyc_GHKX_4513_MONOMER or MetaCyc_GHKX_5423_MONOMER.
- H2O + acryloyl-CoA(4-) ⇌ 3-hydroxypropanoyl-CoA(4-) in the intracellular. 3-Hydroxypropionyl-CoA hydro-lyase (EC 4.2.1.116, 4.2.1.17), encoded by Bcen_2297 or Bcen_2561.
- (3S)-citramalyl-CoA(5-) ⇌ mesaconyl-C4-CoA + H2O in the intracellular. (3S)-citramalyl-CoA hydro-lyase (mesaconyl-C4-CoA-forming), encoded by Bcen_5811.

Subsystem: Carbon fixation pathways in prokaryotes